AGORA2 Streptococcus agalactiae CCUG 47293: Flavonoid, isoflavonoid, and polyphenol metabolism
Organism: Streptococcus agalactiae CCUG 47293
16 reactions and 12 genes.

1. S-Adenosyl-L-methionine:zymosterol C-methyltransferase
   S-Adenosyl-L-methionine + zymosterol ⇌ S-Adenosyl-L-homocysteine + Fecosterol + proton  (cytosol)
   Genes: SAG0076_RS117305 or WP_000158597.1

2. S-Adenosyl-L-methionine: Cycloartenol Methyltransferase
   S-Adenosyl-L-methionine + Cycloartenol ⇌ 24-Methylenecycloartanol + S-Adenosyl-L-homocysteine + proton  (cytosol)
   Genes: WP_000158597.1 or SAG0076_RS117305

3. S-Adenosyl-L-methionine:5,7,4-trihydroxyflavone 4-O-methyltransferase
   S-Adenosyl-L-methionine + Apigenin ⇌ Acacetin + S-Adenosyl-L-homocysteine + proton  (cytosol)
   Genes: WP_000244914.1 or SAG0076_RS111475

4. hydroxycinnamoyl-CoA:anthocyanidin 3,5-diglucoside 5-O-glucoside-6-O-hydroxycinnamoyltransferase
   Caffeoyl-CoA + Pelargonidin 3,5-di-beta-D-glucoside ⇌ Coenzyme A + proton + Pelargonidin 3-glucoside 5-caffeoylglucoside  (cytosol)
   Genes: SAG0076_RS116780

5. hydroxycinnamoyl-CoA:anthocyanidin 3,5-diglucoside 5-O-glucoside-6-O-hydroxycinnamoyltransferase
   Caffeoyl-CoA + Delphinidin 3,5-diglucoside ⇌ Coenzyme A + Delphinidin 3-glucoside 5-caffoyl-glucoside + proton  (cytosol)
   Genes: SAG0076_RS116780

6. hydroxycinnamoyl-CoA:anthocyanidin 3,5-diglucoside 5-O-glucoside-6-O-hydroxycinnamoyltransferase
   4-coumaroyl-CoA(4-) + Pelargonidin 3,5-di-beta-D-glucoside ⇌ Pelargonidin 3-O-beta-D-glucoside 5-O-(6-coumaroyl-beta-D-glucoside) + Coenzyme A  (cytosol)
   Genes: SAG0076_RS116780

7. hydroxycinnamoyl-CoA:anthocyanidin 3,5-diglucoside 5-O-glucoside-6-O-hydroxycinnamoyltransferase
   4-coumaroyl-CoA(4-) + Delphinidin 3,5-diglucoside ⇌ Delphinidin 3-O-beta-D-glucoside 5-O-(6-coumaroyl-beta-D-glucoside) + Coenzyme A  (cytosol)
   Genes: SAG0076_RS116780

8. hydroxycinnamoyl-CoA:anthocyanidin 3,5-diglucoside 5-O-glucoside-6-O-hydroxycinnamoyltransferase
   Caffeoyl-CoA + Cyanin ⇌ Cyanidin 3-glucoside 5-caffeoylglucoside + Coenzyme A + proton  (cytosol)
   Genes: SAG0076_RS116780

9. hydroxycinnamoyl-CoA:anthocyanidin 3,5-diglucoside 5-O-glucoside-6-O-hydroxycinnamoyltransferase
   4-coumaroyl-CoA(4-) + Cyanin ⇌ Cyanidin 3-O-beta-D-glucoside 5-O-(6-coumaroyl-beta-D-glucoside) + Coenzyme A  (cytosol)
   Genes: SAG0076_RS116780

10. (R)-mandelate:NAD+ 2-oxidoreductase
   Nicotinamide adenine dinucleotide + (R)-Mandelate ⇌ Benzoylformate + proton + Nicotinamide adenine dinucleotide - reduced  (cytosol)
   Genes: SAG0076_RS115855 or WP_000542450.1

11. (R)-(+)-Citronellal:NAD+ Oxidoreductase
   Water + Nicotinamide adenine dinucleotide + (R)-(+)-Citronellal ⇌ Citronellate + 2 proton + Nicotinamide adenine dinucleotide - reduced  (cytosol)
   Genes: WP_000542450.1 or SAG0076_RS115855

12. (S)-(-)-Citronellal:NAD+ Oxidoreductase
   Water + Nicotinamide adenine dinucleotide + (S)-3,7-Dimethyloct-6-enal ⇌ Citronellate + 2 proton + Nicotinamide adenine dinucleotide - reduced  (cytosol)
   Genes: WP_000542450.1 or SAG0076_RS115855

13. thiomorpholine-3-carboxylate:NADP+ 5,6-oxidoreductase
   Nicotinamide adenine dinucleotide phosphate + Thiomorpholine 3-carboxylate ⇌ 3,4-Dehydrothiomorpholine-3-carboxylate + proton + Nicotinamide adenine dinucleotide phosphate - reduced  (cytosol)
   Genes: WP_000673643.1 or WP_000766632.1

14. thiomorpholine-3-carboxylate:NAD+ 5,6-oxidoreductase
   Nicotinamide adenine dinucleotide + Thiomorpholine 3-carboxylate ⇌ 3,4-Dehydrothiomorpholine-3-carboxylate + proton + Nicotinamide adenine dinucleotide - reduced  (cytosol)
   Genes: WP_000673643.1 or WP_000766632.1

15. violaxanthin-neoxanthin isomerase (epoxide-opening)
   Violaxanthin ⇌ Neoxanthin  (cytosol)
   Genes: WP_000049272.1 or WP_000675284.1 or SAG0076_RS112760

16. violaxanthin-neoxanthin isomerase (epoxide-opening)
   9-cis-Neoxanthin ⇌ 9-cis-Violaxanthin  (cytosol)
   Genes: WP_000049272.1 or SAG0076_RS112760 or WP_000675284.1